Pyrimidine catabolism in Lactobacillus iners DSM 13335
Subsystem of AGORA2 Lactobacillus iners DSM 13335, a genome-scale metabolic model of Lactobacillus iners DSM 13335, version 2.01. It holds 9 reactions and 6 genes.
Reactions are grouped by the subsystem they have in other AGORA2 strains.

- cytosine + H2O + H+ => Ammonium + uracil in the cytoplasm. Cytosine Deaminase (EC 3.5.4.1), encoded by g.2008.peg.304. Rhea 20608; KEGG R00974; MetaNetX MNXR96927.
- phosphate + Uridine <=> alpha-D-Ribose 1-phosphate + uracil in the cytoplasm. Pyrimidine-Nucleoside Phosphorylase (Uracil) (EC 2.4.2.2, 2.4.2.3), encoded by g.2008.peg.529. Rhea 24391; KEGG R01876; MetaNetX MNXR103377.
- cytosine + alpha-D-Ribose 1-phosphate <=> Cytidine + phosphate in the cytoplasm. pyrimidine nucleoside phosphorylase cytosine (EC 2.4.2.2), encoded by g.2008.peg.529. MetaNetX MNXR4547.
- Cytidine + H2O + H+ => Ammonium + Uridine in the cytoplasm. Cytidine Deaminase (EC 3.5.4.5), encoded by g.2008.peg.237. Rhea 16072; KEGG R01878; MetaNetX MNXR97039.
- dCMP + H2O + H+ => dUMP + Ammonium in the cytoplasm. dCMP deaminase irreversible, encoded by g.2008.peg.526.
- Deoxycytidine + H2O + H+ => Deoxyuridine + Ammonium in the cytoplasm. Deoxycytidine Deaminase (EC 3.5.4.5), encoded by g.2008.peg.237. Rhea 13436; KEGG R02485; MetaNetX MNXR97207.
- dUTP + H2O => dUMP + H+ + Diphosphate in the cytoplasm. DUTP Diphosphatase (EC 3.6.1.-, 3.6.1.23, 3.6.1.9), encoded by g.2008.peg.690 or g.2008.peg.29. Rhea 10251; KEGG R02100; MetaNetX MNXR97822.
- 5-Methylcytosine + H2O + H+ => Ammonium + Thymine in the cytoplasm. 5-Methylcytosine aminohydrolase (EC 3.5.4.1), encoded by g.2008.peg.304. MetaNetX MNXR83288.
- dTMP + H2O => phosphate + Thymidine in the cytoplasm. 5-Nucleotidase (dTMP) (EC 3.1.3.35, 3.1.3.5, 3.1.3.89), no gene assigned. Rhea 11083; KEGG R01569; MetaNetX MNXR102035.